A KEGG organism pathway
Organism: Beijerinckia indica (Prokaryotes > Bacteria > Alphaproteobacteria > Beijerinckia) (part 7 of 7)
Projected from a reference pathway through KEGG orthologs, so not all of it need apply to this organism.

Further reactions:
* L-Glutamate 5-semialdehyde <=> L-Glutamate. L-Glutamate 5-semialdehyde + NAD+ + H2O <=> L-Glutamate + NADH + H+ (R00245, EC 1.2.1.88). Catalysed by RHH-type transcriptional regulator, proline utilization regulon repressor / proline dehydrogenase / delta 1-pyrroline-5-carboxylate dehydrogenase: Bind_2812.
* 3'-Phosphoadenylyl sulfate <=> Adenylyl sulfate. 3'-Phosphoadenylyl sulfate + H2O <=> Adenylyl sulfate + Orthophosphate (R00508, EC 3.1.3.7). Catalysed by 3'(2'), 5'-bisphosphate nucleotidase: Bind_1020.
* D-Tagatose <=> D-Tagatose 6-phosphate. ATP + D-Tagatose <=> ADP + D-Tagatose 6-phosphate (R02927, EC 2.7.1.101). Catalysed by tagatose kinase: Bind_2482.
* D-Galactose <=> D-Galactono-1,4-lactone. D-Galactose + NAD+ <=> D-Galactono-1,4-lactone + NADH + H+ (R01094, EC 1.1.1.48). Catalysed by D-galactose 1-dehydrogenase: Bind_3077.
* D-Galactose <=> D-Galactono-1,4-lactone. D-Galactose + NADP+ <=> D-Galactono-1,4-lactone + NADPH + H+ (R01097, EC 1.1.1.48). Catalysed by D-galactose 1-dehydrogenase: Bind_3077.
* sn-Glycerol 3-phosphate <=> Glycerone phosphate. sn-Glycerol 3-phosphate + NAD+ <=> Glycerone phosphate + NADH + H+ (R00842, EC 1.1.1.94). Catalysed by glycerol-3-phosphate dehydrogenase (NAD(P)+): Bind_3219.
* sn-Glycerol 3-phosphate <=> Glycerone phosphate. sn-Glycerol 3-phosphate + NADP+ <=> Glycerone phosphate + NADPH + H+ (R00844, EC 1.1.1.94). Catalysed by glycerol-3-phosphate dehydrogenase (NAD(P)+): Bind_3219.
* sn-Glycerol 3-phosphate <=> Glycerol. ATP + Glycerol <=> ADP + sn-Glycerol 3-phosphate (R00847, EC 2.7.1.30). Catalysed by glycerol kinase: Bind_0380.
* sn-Glycerol 3-phosphate <=> Glycerone phosphate. sn-Glycerol 3-phosphate + FAD <=> Glycerone phosphate + FADH2 (R00848, EC 1.1.5.3). Catalysed by glycerol-3-phosphate dehydrogenase: Bind_0378; glycerol-3-phosphate dehydrogenase subunit C: Bind_0072.
* sn-Glycerol 3-phosphate <=> 1-Acyl-sn-glycerol 3-phosphate. Acyl phosphate + sn-Glycerol 3-phosphate <=> 1-Acyl-sn-glycerol 3-phosphate + Orthophosphate (R12241, EC 2.3.1.275). Catalysed by acyl phosphate:glycerol-3-phosphate acyltransferase: Bind_3420.
* Ethanolamine <=> Acetaldehyde. Ethanolamine <=> Acetaldehyde + Ammonia (R00749, EC 4.3.1.7). Catalysed by ethanolamine ammonia-lyase large subunit: Bind_0065; ethanolamine ammonia-lyase small subunit: Bind_0066.
* CDP-diacylglycerol <=> Phosphatidylglycerophosphate. CDP-diacylglycerol + sn-Glycerol 3-phosphate <=> CMP + Phosphatidylglycerophosphate (R01801, EC 2.7.8.5). Catalysed by CDP-diacylglycerol---glycerol-3-phosphate 3-phosphatidyltransferase: Bind_1713.
* CDP-diacylglycerol + Phosphatidylglycerol <=> Cardiolipin. Phosphatidylglycerol + CDP-diacylglycerol <=> Cardiolipin + CMP (R02030, EC 2.7.8.41). Catalysed by cardiolipin synthase (CMP-forming): Bind_1296.
* D-Glucose 6-phosphate <=> D-Glucose. ATP + D-Glucose <=> ADP + D-Glucose 6-phosphate (R00299, EC 2.7.1.2). Catalysed by glucokinase: Bind_2915, Bind_3293.
* D-Glucose 6-phosphate <=> D-Fructose 6-phosphate (R00771, EC 5.3.1.9). Catalysed by glucose-6-phosphate isomerase: Bind_2735.
* D-Ornithine <=> 5-Amino-2-oxopentanoic acid. D-Ornithine + 2-Oxo acid <=> 5-Amino-2-oxopentanoic acid + D-Amino acid (R02459, EC 2.6.1.21). Catalysed by D-alanine transaminase: Bind_1524.
* Glutathione <=> Cys-Gly. Glutathione + H2O <=> Cys-Gly + L-Glutamate (R00494, EC 3.4.19.13). Catalysed by gamma-glutamyltranspeptidase / glutathione hydrolase: Bind_3633.
* Cys-Gly <=> Glycine + L-Cysteine. Cys-Gly + H2O <=> L-Cysteine + Glycine (R00899, EC 3.4.11.1, 3.4.11.2). Catalysed by leucyl aminopeptidase: Bind_0650, Bind_3040; aminopeptidase N: Bind_0850.
* Glutathione <=> (5-L-Glutamyl)-L-amino acid. Glutathione + L-Amino acid <=> Cys-Gly + (5-L-Glutamyl)-L-amino acid (R01262, EC 2.3.2.2). Catalysed by gamma-glutamyltranspeptidase / glutathione hydrolase: Bind_3633.
* Glutathione <=> R-S-Glutathione. RX + Glutathione <=> Halide + R-S-Glutathione (R03522, EC 2.5.1.18). Catalysed by glutathione S-transferase: Bind_0062, Bind_0462, Bind_1115, Bind_1672, Bind_1959, Bind_1963, Bind_3313.
* R-S-Glutathione <=> R-S-Cysteinylglycine. R-S-Glutathione + H2O <=> R-S-Cysteinylglycine + L-Glutamate (R03916, EC 2.3.2.2). Catalysed by gamma-glutamyltranspeptidase / glutathione hydrolase: Bind_3633.
* R-S-Cysteinylglycine <=> S-Substituted L-cysteine. R-S-Cysteinylglycine + H2O <=> S-Substituted L-cysteine + Glycine (R04951, EC 3.4.11.1, 3.4.11.2). Catalysed by leucyl aminopeptidase: Bind_0650, Bind_3040; aminopeptidase N: Bind_0850.
* Glutathione disulfide <=> Glutathione. 2 Glutathione + NADP+ <=> Glutathione disulfide + NADPH + H+ (R00115, EC 1.8.1.7). Catalysed by glutathione reductase (NADPH): Bind_0881.
* Glutathione <=> 5-Oxoproline + Cys-Gly. Glutathione <=> Cys-Gly + 5-Oxoproline (R11861, EC 4.3.2.7). Catalysed by glutathione-specific gamma-glutamylcyclotransferase: Bind_3560.
* Glutathione disulfide <=> Glutathione. Hydrogen peroxide + 2 Glutathione <=> Glutathione disulfide + 2 H2O (R00274, EC 1.11.1.9). Catalysed by glutathione peroxidase: Bind_1315.
* L-Fuculose 1-phosphate <=> Glycerone phosphate. L-Fuculose 1-phosphate <=> Glycerone phosphate + (S)-Lactaldehyde (R02262, EC 4.1.2.17). Catalysed by L-fuculose-phosphate aldolase: Bind_1036.
* Nitroalkane <=> Nitrite. Ethylnitronate + Oxygen + Reduced FMN <=> Acetaldehyde + Nitrite + FMN + H2O (R00025, EC 1.13.12.16). Catalysed by nitronate monooxygenase: Bind_1749, Bind_2091.
* 4-Hydroxy-2-oxoglutarate <=> Glyoxylate. 4-Hydroxy-2-oxoglutarate <=> Pyruvate + Glyoxylate (R00470, EC 4.1.3.42). Catalysed by 2-dehydro-3-deoxyphosphogluconate aldolase / (4S)-4-hydroxy-2-oxoglutarate aldolase: Bind_0629, Bind_2869.
* Formamide <=> Ammonia. Formamide + H2O <=> Formate + Ammonia (R00524, EC 3.5.1.49). Catalysed by formamidase: Bind_0981.
* ITP <=> IMP. ITP + H2O <=> IMP + Diphosphate (R00720, EC 3.6.1.66). Catalysed by XTP/dITP diphosphohydrolase: Bind_0779; nucleoside triphosphate diphosphatase: Bind_1527.
* ITP <=> IDP. ATP + IDP <=> ADP + ITP (R00722, EC 2.7.4.6). Catalysed by nucleoside-diphosphate kinase: Bind_2433.
* Ethanol <=> Acetaldehyde. Ethanol + NADP+ <=> Acetaldehyde + NADPH + H+ (R00746, EC 1.1.1.2). Catalysed by alcohol/geraniol dehydrogenase (NADP+): Bind_1144; alcohol dehydrogenase (NADP+): Bind_1770.
* Ethanol <=> Acetaldehyde. Ethanol + NAD+ <=> Acetaldehyde + NADH + H+ (R00754, EC 1.1.1.1). Catalysed by S-(hydroxymethyl)glutathione dehydrogenase / alcohol dehydrogenase: Bind_2495; alcohol dehydrogenase, propanol-preferring: Bind_0774, Bind_0909.
* 2-(alpha-Hydroxyethyl)thiamine diphosphate <=> Acetaldehyde. Acetaldehyde + Thiamin diphosphate <=> 2-(alpha-Hydroxyethyl)thiamine diphosphate (R00755, EC 4.1.1.1). Catalysed by pyruvate decarboxylase: Bind_3389.
* Mannitol <=> D-Fructose. Mannitol + NAD+ <=> D-Fructose + NADH + H+ (R00868, EC 1.1.1.67). Catalysed by mannitol 2-dehydrogenase: Bind_2459, Bind_3797.
* O-Acetyl-L-homoserine <=> L-Homocysteine. O-Acetyl-L-homoserine + Hydrogen sulfide <=> L-Homocysteine + Acetate (R01287, EC 2.5.1.49). Catalysed by O-acetylhomoserine (thiol)-lyase: Bind_0812.
* Acyl-[acyl-carrier protein] <=> trans-2,3-Dehydroacyl-[acyl-carrier protein]. Acyl-[acyl-carrier protein] + NADP+ <=> trans-2,3-Dehydroacyl-[acyl-carrier protein] + NADPH + H+ (R01404, EC 1.3.1.10). Catalysed by enoyl-[acyl-carrier protein] reductase I: Bind_0201, Bind_0331, Bind_1103.
* D-Xylonate <=> 2-Dehydro-3-deoxy-D-xylonate. D-Xylonate <=> 2-Dehydro-3-deoxy-D-xylonate + H2O (R02429, EC 4.2.1.82). Catalysed by xylonate dehydratase: Bind_2875.
* Cob(I)alamin <=> Cobamide coenzyme. ATP + Cob(I)alamin <=> Triphosphate + Cobamide coenzyme (R01492, EC 2.5.1.17). Catalysed by cob(I)alamin adenosyltransferase: Bind_0149; cob(I)alamin adenosyltransferase: Bind_0386.
* Deoxycytidine <=> dCMP. dCMP + H2O <=> Deoxycytidine + Orthophosphate (R01664, EC 3.1.3.5, 3.1.3.89). Catalysed by 5'/3'-nucleotidase: Bind_2701; 5'-nucleotidase: Bind_1174; 5'-nucleotidase / UDP-sugar diphosphatase: Bind_3478.
* Butanoic acid <=> Butanoyl-CoA. Butanoyl-CoA + Acetate <=> Butanoic acid + Acetyl-CoA (R01179, EC 2.8.3.8). Catalysed by acetate CoA/acetoacetate CoA-transferase alpha subunit: Bind_3273; acetate CoA/acetoacetate CoA-transferase beta subunit: Bind_3274.
* Pyridoxal <=> Pyridoxamine. Pyridoxamine + H2O + Oxygen <=> Pyridoxal + Ammonia + Hydrogen peroxide (R01710, EC 1.4.3.5). Catalysed by pyridoxamine 5'-phosphate oxidase: Bind_1108.
* Pyridoxal <=> Pyridoxine. Pyridoxine + Oxygen <=> Pyridoxal + Hydrogen peroxide (R01711, EC 1.4.3.5). Catalysed by pyridoxamine 5'-phosphate oxidase: Bind_1108.
* (R)-S-Lactoylglutathione <=> (R)-Lactate. (R)-S-Lactoylglutathione + H2O <=> Glutathione + (R)-Lactate (R01736, EC 3.1.2.6). Catalysed by hydroxyacylglutathione hydrolase: Bind_0430.
* O-Acetyl-L-homoserine <=> L-Homoserine. Acetyl-CoA + L-Homoserine <=> CoA + O-Acetyl-L-homoserine (R01776, EC 2.3.1.31). Catalysed by homoserine O-acetyltransferase/O-succinyltransferase: Bind_0573, Bind_1300.
* O-Acetyl-L-homoserine <=> L-Homocysteine. O-Acetyl-L-homoserine + Thiosulfate + Thioredoxin + H+ <=> L-Homocysteine + Sulfite + Thioredoxin disulfide + Acetate (R02026). Catalysed by O-acetylhomoserine (thiol)-lyase: Bind_0812.
* Imidazole-4-acetaldehyde <=> Imidazole-4-acetate. Imidazole-4-acetaldehyde + NAD+ + H2O <=> Imidazole-4-acetate + NADH + H+ (R04065, EC 1.2.1.3). Catalysed by aldehyde dehydrogenase (NAD+): Bind_0041.
* N-Methylhistamine <=> Methylimidazole acetaldehyde. N-Methylhistamine + H2O + Oxygen <=> Methylimidazole acetaldehyde + Ammonia + Hydrogen peroxide (R04674, EC 1.4.3.4). Catalysed by monoamine oxidase: Bind_1664, Bind_1769, Bind_3575.
* Nicotinamide-beta-riboside <=> Nicotinamide D-ribonucleotide. Nicotinamide D-ribonucleotide + H2O <=> Nicotinamide-beta-riboside + Orthophosphate (R02323, EC 3.1.3.5). Catalysed by 5'/3'-nucleotidase: Bind_2701; 5'-nucleotidase / UDP-sugar diphosphatase: Bind_3478.
* Nicotinamide D-ribonucleotide <=> NAD+. NAD+ + H2O <=> AMP + Nicotinamide D-ribonucleotide (R00103, EC 3.6.1.22, 3.6.1.9). Catalysed by NAD+ diphosphatase: Bind_0257; nucleoside triphosphate diphosphatase: Bind_1527.
* Nicotinamide D-ribonucleotide <=> NAD+. ATP + Nicotinamide D-ribonucleotide <=> Diphosphate + NAD+ (R00137, EC 2.7.7.18). Catalysed by nicotinate-nucleotide adenylyltransferase: Bind_0412.
* Nicotinamide D-ribonucleotide <=> Nicotinate D-ribonucleotide. Nicotinamide D-ribonucleotide + H2O <=> Nicotinate D-ribonucleotide + Ammonia (R02322, EC 3.5.1.42). Catalysed by nicotinamide-nucleotide amidase: Bind_1514.
* Deoxycytidine <=> Deoxyuridine. Deoxycytidine + H2O <=> Deoxyuridine + Ammonia (R02485, EC 3.5.4.5). Catalysed by cytidine deaminase: Bind_3099.
* Deoxyuridine <=> dUMP. dUMP + H2O <=> Deoxyuridine + Orthophosphate (R02102, EC 3.1.3.5, 3.1.3.89). Catalysed by 5'/3'-nucleotidase: Bind_2701; 5'-nucleotidase: Bind_1174; 5'-nucleotidase / UDP-sugar diphosphatase: Bind_3478.
* (R)-S-Lactoylglutathione <=> Methylglyoxal. (R)-S-Lactoylglutathione <=> Glutathione + Methylglyoxal (R02530, EC 4.4.1.5). Catalysed by lactoylglutathione lyase: Bind_0854, Bind_3204.
* beta-D-Fructose 6-phosphate <=> alpha-D-Glucose 6-phosphate. alpha-D-Glucose 6-phosphate <=> beta-D-Fructose 6-phosphate (R02740, EC 5.3.1.9). Catalysed by glucose-6-phosphate isomerase: Bind_2735.
* 3-Oxoacyl-[acyl-carrier protein] <=> (3R)-3-Hydroxyacyl-[acyl-carrier protein]. (3R)-3-Hydroxyacyl-[acyl-carrier protein] + NADP+ <=> 3-Oxoacyl-[acyl-carrier protein] + NADPH + H+ (R02767, EC 1.1.1.100). Catalysed by 3-oxoacyl-[acyl-carrier protein] reductase: Bind_2299, Bind_2891.
* (3R)-3-Hydroxyacyl-[acyl-carrier protein] <=> trans-2,3-Dehydroacyl-[acyl-carrier protein]. (3R)-3-Hydroxyacyl-[acyl-carrier protein] <=> trans-2,3-Dehydroacyl-[acyl-carrier protein] + H2O (R10208, EC 4.2.1.59). Catalysed by 3-hydroxyacyl-[acyl-carrier protein] dehydratase / trans-2-decenoyl-[acyl-carrier protein] isomerase: Bind_0333; 3-hydroxyacyl-[acyl-carrier-protein] dehydratase: Bind_3489.
* UDP-N-acetylmuramoyl-L-alanine <=> UDP-N-acetylmuramoyl-L-alanyl-D-glutamate. ATP + UDP-N-acetylmuramoyl-L-alanine + D-Glutamate <=> ADP + Orthophosphate + UDP-N-acetylmuramoyl-L-alanyl-D-glutamate (R02783, EC 6.3.2.9). Catalysed by UDP-N-acetylmuramoylalanine--D-glutamate ligase: Bind_0690.
* UDP-N-acetylmuramoyl-L-alanyl-gamma-D-glutamyl-L-lysine <=> UDPMurNAc(oyl-L-Ala-D-gamma-Glu-L-Lys-D-Ala-D-Ala). ATP + UDP-N-acetylmuramoyl-L-alanyl-gamma-D-glutamyl-L-lysine + D-Alanyl-D-alanine <=> ADP + Orthophosphate + UDPMurNAc(oyl-L-Ala-D-gamma-Glu-L-Lys-D-Ala-D-Ala) (R04573, EC 6.3.2.10). Catalysed by UDP-N-acetylmuramoyl-tripeptide--D-alanyl-D-alanine ligase: Bind_0688.
* UDPMurNAc(oyl-L-Ala-D-gamma-Glu-L-Lys-D-Ala-D-Ala) <=> MurAc(oyl-L-Ala-D-gamma-Glu-L-Lys-D-Ala-D-Ala)-diphospho-undecaprenol. UDPMurNAc(oyl-L-Ala-D-gamma-Glu-L-Lys-D-Ala-D-Ala) + di-trans,poly-cis-Undecaprenyl phosphate <=> UMP + MurAc(oyl-L-Ala-D-gamma-Glu-L-Lys-D-Ala-D-Ala)-diphospho-undecaprenol (R05629, EC 2.7.8.13). Catalysed by phospho-N-acetylmuramoyl-pentapeptide-transferase: Bind_0689.
* MurAc(oyl-L-Ala-D-gamma-Glu-L-Lys-D-Ala-D-Ala)-diphospho-undecaprenol <=> Undecaprenyl-diphospho-N-acetylmuramoyl-(N-acetylglucosamine)-L-alanyl-gamma-D-glutamyl-L-lysyl-D-alanyl-D-alanine. MurAc(oyl-L-Ala-D-gamma-Glu-L-Lys-D-Ala-D-Ala)-diphospho-undecaprenol + UDP-N-acetyl-alpha-D-glucosamine <=> Undecaprenyl-diphospho-N-acetylmuramoyl-(N-acetylglucosamine)-L-alanyl-gamma-D-glutamyl-L-lysyl-D-alanyl-D-alanine + UDP (R05662, EC 2.4.1.227). Catalysed by UDP-N-acetylglucosamine--N-acetylmuramyl-(pentapeptide) pyrophosphoryl-undecaprenol N-acetylglucosamine transferase: Bind_0692.
* XTP <=> Xanthosine 5'-phosphate. XTP + H2O <=> Xanthosine 5'-phosphate + Diphosphate (R02720, EC 3.6.1.66). Catalysed by XTP/dITP diphosphohydrolase: Bind_0779.
* 5-Hydroxyindoleacetaldehyde <=> Serotonin. Serotonin + H2O + Oxygen <=> 5-Hydroxyindoleacetaldehyde + Ammonia + Hydrogen peroxide (R02908, EC 1.4.3.4). Catalysed by monoamine oxidase: Bind_1664, Bind_1769, Bind_3575.
* Pantetheine <=> Pantetheine 4'-phosphate. ATP + Pantetheine <=> ADP + Pantetheine 4'-phosphate (R02971, EC 2.7.1.33). Catalysed by type I pantothenate kinase: Bind_0241.
* UDP-N-acetylmuramoyl-L-alanine <=> UDP-N-acetylmuramate. ATP + UDP-N-acetylmuramate + L-Alanine <=> ADP + Orthophosphate + UDP-N-acetylmuramoyl-L-alanine (R03193, EC 6.3.2.8). Catalysed by UDP-N-acetylmuramate--alanine ligase: Bind_0693.
* 4-Trimethylammoniobutanal <=> 4-Trimethylammoniobutanoate. 4-Trimethylammoniobutanal + NAD+ + H2O <=> 4-Trimethylammoniobutanoate + NADH + H+ (R03283, EC 1.2.1.3). Catalysed by aldehyde dehydrogenase (NAD+): Bind_0041.
* 2-Carboxy-2,5-dihydro-5-oxofuran-2-acetate <=> 2-Oxo-2,3-dihydrofuran-5-acetate. 2-Carboxy-2,5-dihydro-5-oxofuran-2-acetate <=> 2-Oxo-2,3-dihydrofuran-5-acetate + CO2 (R03470, EC 4.1.1.44). Catalysed by 4-carboxymuconolactone decarboxylase: Bind_1494, Bind_1761.
* 2',3'-Cyclic AMP <=> 3'-AMP. 2',3'-Cyclic AMP + H2O <=> 3'-AMP (R03537, EC 3.1.4.16). Catalysed by 2',3'-cyclic-nucleotide 2'-phosphodiesterase: Bind_3472.
* 3'-AMP <=> Adenosine. 3'-AMP + H2O <=> Adenosine + Orthophosphate (R01562, EC 3.1.3.6). Catalysed by 5'/3'-nucleotidase: Bind_2701.
* 2',3'-Cyclic UMP <=> 3'-UMP. 2',3'-Cyclic UMP + H2O <=> 3'-UMP (R03538, EC 3.1.4.16). Catalysed by 2',3'-cyclic-nucleotide 2'-phosphodiesterase: Bind_3472.
* 3'-UMP <=> Uridine. 3'-UMP + H2O <=> Uridine + Orthophosphate (R01877, EC 3.1.3.6). Catalysed by 5'/3'-nucleotidase: Bind_2701.
* Carbamate <=> Carbamoyl phosphate. ATP + Carbamate <=> ADP + Carbamoyl phosphate (R01395, EC 6.3.5.5). Catalysed by carbamoyl-phosphate synthase large subunit: Bind_0869; carbamoyl-phosphate synthase small subunit: Bind_3531.
* L-Selenocysteine <=> L-Alanine + Hydrogen selenide. L-Selenocysteine + Reduced acceptor <=> Hydrogen selenide + L-Alanine + Acceptor (R03599, EC 4.4.1.16). Catalysed by cysteine desulfurase / selenocysteine lyase: Bind_0101, Bind_1232.
* Aminoacetone <=> Methylglyoxal. Aminoacetone + H2O + Oxygen <=> Methylglyoxal + Ammonia + Hydrogen peroxide (R02529, EC 1.4.3.4). Catalysed by monoamine oxidase: Bind_1664, Bind_1769, Bind_3575.
* Phylloquinone <=> Phylloquinol. Phylloquinone + NADH + H+ <=> Phylloquinol + NAD+ (R03816, EC 1.6.5.2). Catalysed by NAD(P)H dehydrogenase (quinone): Bind_1407; NAD(P)H dehydrogenase (quinone): Bind_0768, Bind_1932; NAD(P)H dehydrogenase (quinone): Bind_1893.
* Glutaminyl-tRNA <=> L-Glutamyl-tRNA(Gln). Glutaminyl-tRNA + L-Glutamate + Orthophosphate + ADP <=> L-Glutamyl-tRNA(Gln) + L-Glutamine + ATP + H2O (R03905, EC 6.3.5.7). Catalysed by aspartyl-tRNA(Asn)/glutamyl-tRNA(Gln) amidotransferase subunit A: Bind_1878; aspartyl-tRNA(Asn)/glutamyl-tRNA(Gln) amidotransferase subunit B: Bind_1877; aspartyl-tRNA(Asn)/glutamyl-tRNA(Gln) amidotransferase subunit C: Bind_1879.
* 2',3'-Cyclic CMP <=> 3'-CMP. 2',3'-Cyclic CMP + H2O <=> 3'-CMP (R03929, EC 3.1.4.16). Catalysed by 2',3'-cyclic-nucleotide 2'-phosphodiesterase: Bind_3472.
* 3'-CMP <=> Cytidine. 3'-CMP + H2O <=> Cytidine + Orthophosphate (R02370, EC 3.1.3.6). Catalysed by 5'/3'-nucleotidase: Bind_2701.
* O-1-Alk-1-enyl-2-acyl-sn-glycero-3-phosphoethanolamine <=> 1-Alkenyl-2-acylglycerol. O-1-Alk-1-enyl-2-acyl-sn-glycero-3-phosphoethanolamine + H2O <=> 1-Alkenyl-2-acylglycerol + Ethanolamine phosphate (R07381, EC 3.1.4.3). Catalysed by phospholipase C: Bind_1837, Bind_3104, Bind_3617.
* Phenylpropanoate <=> cis-3-(Carboxy-ethyl)-3,5-cyclo-hexadiene-1,2-diol. Phenylpropanoate + Oxygen + NADH + H+ <=> cis-3-(Carboxy-ethyl)-3,5-cyclo-hexadiene-1,2-diol + NAD+ (R06782, EC 1.14.12.19). Catalysed by 3-phenylpropionate/trans-cinnamate dioxygenase ferredoxin reductase component: Bind_2488, Bind_2850; 3-phenylpropionate/trans-cinnamate dioxygenase ferredoxin component: Bind_2490, Bind_2768.
* 5-Hydroxyindoleacetaldehyde <=> 5-Hydroxyindoleacetate. 5-Hydroxyindoleacetaldehyde + NAD+ + H2O <=> 5-Hydroxyindoleacetate + H+ + NADH (R04903, EC 1.2.1.3). Catalysed by aldehyde dehydrogenase (NAD+): Bind_0041.
* 5-Hydroxykynurenamine <=> 4,6-Dihydroxyquinoline. 5-Hydroxykynurenamine + H2O + Oxygen <=> 4,6-Dihydroxyquinoline + Ammonia + Hydrogen peroxide + H2O (R04908, EC 1.4.3.4). Catalysed by monoamine oxidase: Bind_1664, Bind_1769, Bind_3575.
* L-Selenocystathionine <=> Selenohomocysteine. L-Selenocystathionine + H2O <=> Selenohomocysteine + Ammonia + Pyruvate (R04941, EC 4.4.1.13). Catalysed by cysteine-S-conjugate beta-lyase: Bind_1604.
* Selenohomocysteine <=> L-Selenomethionine. Selenohomocysteine + 5-Methyltetrahydropteroyltri-L-glutamate <=> L-Selenomethionine + Tetrahydropteroyltri-L-glutamate (R09365, EC 2.1.1.13). Catalysed by 5-methyltetrahydrofolate--homocysteine methyltransferase: Bind_1123.
* L-Selenomethionine <=> Selenomethionyl-tRNA(Met). ATP + L-Selenomethionine + tRNA(Met) <=> AMP + Diphosphate + Selenomethionyl-tRNA(Met) (R04773, EC 6.1.1.10). Catalysed by methionyl-tRNA synthetase: Bind_1534.
* 2',3'-Cyclic GMP <=> Guanosine 3'-phosphate. 2',3'-Cyclic GMP + H2O <=> Guanosine 3'-phosphate (R05135, EC 3.1.4.16). Catalysed by 2',3'-cyclic-nucleotide 2'-phosphodiesterase: Bind_3472.
* Guanosine 3'-phosphate <=> Guanosine. Guanosine 3'-phosphate + H2O <=> Guanosine + Orthophosphate (R02148, EC 3.1.3.6). Catalysed by 5'/3'-nucleotidase: Bind_2701.
* Ethanol <=> Acetaldehyde. Ethanol + 2 Ferricytochrome c <=> 2 Ferrocytochrome c + Acetaldehyde + 2 H+ (R05198, EC 1.1.2.8). Catalysed by alcohol dehydrogenase (cytochrome c): Bind_3639.
* trans-3-Chloroacrylic acid <=> trans-3-Chloroallyl aldehyde. trans-3-Chloroallyl aldehyde + H2O <=> trans-3-Chloroacrylic acid + 2 H+ (R05237, EC 1.2.1.3). Catalysed by aldehyde dehydrogenase (NAD+): Bind_0041.
* trans-3-Chloroallyl aldehyde <=> trans-3-Chloro-2-propene-1-ol. trans-3-Chloro-2-propene-1-ol + NAD+ <=> trans-3-Chloroallyl aldehyde + NADH + H+ (R05233, EC 1.1.1.1). Catalysed by S-(hydroxymethyl)glutathione dehydrogenase / alcohol dehydrogenase: Bind_2495; alcohol dehydrogenase, propanol-preferring: Bind_0774, Bind_0909.
* cis-3-Chloroacrylic acid <=> cis-3-Chloroallyl aldehyde. cis-3-Chloroallyl aldehyde + H2O <=> cis-3-Chloroacrylic acid + 2 H+ (R05238, EC 1.2.1.3). Catalysed by aldehyde dehydrogenase (NAD+): Bind_0041.
* cis-3-Chloroallyl aldehyde <=> cis-3-Chloro-2-propene-1-ol. cis-3-Chloro-2-propene-1-ol + NAD+ <=> cis-3-Chloroallyl aldehyde + NADH + H+ (R05234, EC 1.1.1.1). Catalysed by S-(hydroxymethyl)glutathione dehydrogenase / alcohol dehydrogenase: Bind_2495; alcohol dehydrogenase, propanol-preferring: Bind_0774, Bind_0909.
* Chloroacetic acid <=> Chloroacetaldehyde. Chloroacetaldehyde + NAD+ + H2O <=> Chloroacetic acid + NADH + H+ (R05286, EC 1.2.1.3). Catalysed by aldehyde dehydrogenase (NAD+): Bind_0041.
* Chloroacetaldehyde <=> 2-Chloroethanol. 2-Chloroethanol + 2 Ferricytochrome c <=> Chloroacetaldehyde + 2 Ferrocytochrome c + 2 H+ (R05285, EC 1.1.2.8). Catalysed by alcohol dehydrogenase (cytochrome c): Bind_3639.
* Chloroacetic acid <=> Glycolate. Chloroacetic acid + H2O <=> Glycolate + Hydrochloric acid (R05287, EC 3.8.1.2, 3.8.1.3). Catalysed by 2-haloacid dehalogenase: Bind_0461, Bind_1310; haloacetate dehalogenase: Bind_0971, Bind_3459.
* cis-2-Chloro-4-carboxymethylenebut-2-en-1,4-olide <=> 2-Chloromaleylacetate. cis-2-Chloro-4-carboxymethylenebut-2-en-1,4-olide + H2O <=> 2-Chloromaleylacetate (R05511, EC 3.1.1.45). Catalysed by carboxymethylenebutenolidase: Bind_0283.
* Cobalt-precorrin 3 <=> Cobalt-precorrin 4. Cobalt-precorrin 3 + S-Adenosyl-L-methionine <=> Cobalt-precorrin 4 + S-Adenosyl-L-homocysteine (R05809, EC 2.1.1.131). Catalysed by precorrin-3B C17-methyltransferase / cobalt-factor III methyltransferase: Bind_3511.
* L-Allothreonine <=> Glycine. L-Allothreonine <=> Glycine + Acetaldehyde (R06171, EC 4.1.2.48). Catalysed by threonine aldolase: Bind_3029.
* 4-Fluoromuconolactone <=> 2-Maleylacetate. 4-Fluoromuconolactone + H2O <=> 2-Maleylacetate + Hydrofluoric acid (R08121, EC 3.1.1.45). Catalysed by carboxymethylenebutenolidase: Bind_0283.
* 1D-chiro-Inositol <=> 1-Keto-D-chiro-inositol. 1D-chiro-Inositol + NAD+ <=> 1-Keto-D-chiro-inositol + NADH + H+ (R09951, EC 1.1.1.369). Catalysed by myo-inositol 2-dehydrogenase / D-chiro-inositol 1-dehydrogenase: Bind_2828.
* Propane <=> Propan-2-ol. Propane + NADH + H+ + Oxygen <=> Propan-2-ol + NAD+ + H2O (R10702, EC 1.14.13.227). Catalysed by propane 2-monooxygenase large subunit: Bind_3397; propane 2-monooxygenase small subunit: Bind_3395; propane monooxygenase reductase component: Bind_3396; propane monooxygenase coupling protein: Bind_3394.
* Propan-2-ol <=> Acetone. Propan-2-ol + NAD+ <=> Acetone + NADH + H+ (R10703, EC 1.1.1.-). Catalysed by alcohol dehydrogenase: Bind_3657.
* (S)-2-Aminobutanoate <=> 2-Oxobutanoate. (S)-2-Aminobutanoate + 2-Oxoglutarate <=> 2-Oxobutanoate + L-Glutamate (R10991, EC 2.6.1.42). Catalysed by branched-chain amino acid aminotransferase: Bind_3545.
* (S)-2-Aminobutanoate <=> gamma-L-Glutamyl-L-2-aminobutyrate. ATP + L-Glutamate + (S)-2-Aminobutanoate <=> ADP + Orthophosphate + gamma-L-Glutamyl-L-2-aminobutyrate (R10993, EC 6.3.2.2). Catalysed by glutamate---cysteine ligase: Bind_2251.
* gamma-L-Glutamyl-L-2-aminobutyrate <=> Ophthalmate. ATP + gamma-L-Glutamyl-L-2-aminobutyrate + Glycine <=> ADP + Orthophosphate + Ophthalmate (R10994, EC 6.3.2.3). Catalysed by glutathione synthase: Bind_3126.
* Acyl-[acyl-carrier protein] <=> Acyl phosphate. Acyl-[acyl-carrier protein] + Orthophosphate <=> Acyl phosphate + Acyl-carrier protein (R12240, EC 2.3.1.274). Catalysed by phosphate acyltransferase: Bind_3380.
* Acyl-[acyl-carrier protein] + Malonyl-[acyl-carrier protein] <=> 3-Oxoacyl-[acyl-carrier protein] + CO2 + Acyl-carrier protein (R02768, EC 2.3.1.179, 2.3.1.41). Catalysed by 3-oxoacyl-[acyl-carrier-protein] synthase I: Bind_0332; 3-oxoacyl-[acyl-carrier-protein] synthase II: Bind_2297, Bind_2560.

Other genes on the map:
* Bind_0154: ubiquinol-cytochrome c reductase, iron-sulfur subunit [K00411; EC 7.1.1.8]
* Bind_0155: Cytochrome b/b6 domain [K00412]
* Bind_0156: cytochrome c1 [K00413]
* Bind_0743: ATP synthase F0, A subunit [K02108]
* Bind_2776: ATP synthase F0, A subunit [K02108]
* Bind_0740: H+transporting two-sector ATPase B/B' subunit [K02109]
* Bind_0741: H+transporting two-sector ATPase B/B' subunit [K02109]
* Bind_2778: H+transporting two-sector ATPase B/B' subunit [K02109]
* Bind_0742: H+transporting two-sector ATPase C subunit [K02110]
* Bind_2777: ATP synthase F0, C subunit [K02110]
* Bind_0220: ATP synthase F1, alpha subunit [K02111; EC 7.1.2.2, 7.2.2.1]
* Bind_2779: ATP synthase F1, alpha subunit [K02111; EC 7.1.2.2, 7.2.2.1]
* Bind_0218: ATP synthase F1, beta subunit [K02112; EC 7.1.2.2, 7.2.2.1]
* Bind_2773: ATP synthase F1, beta subunit [K02112; EC 7.1.2.2, 7.2.2.1]
* Bind_0221: ATP synthase F1, delta subunit [K02113]
* Bind_0217: ATP synthase F1, epsilon subunit [K02114]
* Bind_2774: alternate F1F0 ATPase, F1 subunit epsilon [K02114]
* Bind_0219: ATP synthase F1, gamma subunit [K02115]
* Bind_2780: H+transporting two-sector ATPase gamma subunit [K02115]
* Bind_0726: cytochrome c oxidase assembly protein CtaG/Cox11 [K02258]
* Bind_0729: cytochrome c oxidase, subunit I [K02274; EC 7.1.1.9]
* Bind_0730: cytochrome c oxidase, subunit II [K02275; EC 7.1.1.9]
* Bind_0725: cytochrome c oxidase subunit III [K02276; EC 7.1.1.9]
* Bind_2865: RbsD or FucU transport [K02431; EC 5.1.3.29]
* Bind_3877: glycosyl transferase family 9 [K02843; EC 2.4.99.24]
* Bind_0686: Peptidoglycan glycosyltransferase [K03587; EC 3.4.16.4]
* Bind_0424: monofunctional biosynthetic peptidoglycan transglycosylase [K03814; EC 2.4.99.28]
* Bind_0321: FAD-dependent pyridine nucleotide-disulphide oxidoreductase [K03885; EC 1.6.5.9]
* Bind_0934: penicillin-binding protein, 1A family [K05366; EC 2.4.99.28, 3.4.16.4]
* Bind_1627: penicillin-binding protein, 1A family [K05366; EC 2.4.99.28, 3.4.16.4]
* Bind_3046: penicillin-binding protein, 1A family [K05366; EC 2.4.99.28, 3.4.16.4]
* Bind_0605: penicillin-binding protein 1C [K05367; EC 2.4.99.28]
* Bind_1537: Serine-type D-Ala-D-Ala carboxypeptidase [K07258; EC 3.4.16.4]
* Bind_1670: Serine-type D-Ala-D-Ala carboxypeptidase [K07258; EC 3.4.16.4]
* Bind_0011: cytochrome c class I [K08738]
* Bind_3205: cytochrome c class I [K08738]
* Bind_3357: cytochrome c class I [K08738]
* Bind_1773: N-acylglucosamine 2-epimerase [K18479; EC 5.3.1.31]
* Bind_1165: phosphoesterase [K21302; EC 3.1.3.64]

The pathway described above: Metabolic pathways - Beijerinckia indica
KEGG pathway bid01100

Modules complete in this genome:
* Valine/isoleucine biosynthesis, pyruvate => valine / 2-oxobutanoate => isoleucine (M00019)
* Serine biosynthesis, glycerate-3P => serine (M00020)
* Cysteine biosynthesis, serine => cysteine (M00021)
* Shikimate pathway, phosphoenolpyruvate + erythrose-4P => chorismate (M00022)
* Tryptophan biosynthesis, chorismate => tryptophan (M00023)
* Histidine biosynthesis, PRPP => histidine (M00026)
* Ornithine biosynthesis, glutamate => ornithine (M00028)
* De novo purine biosynthesis, PRPP + glutamine => IMP (M00048)
* Adenine ribonucleotide biosynthesis, IMP => ADP,ATP (M00049)
* Guanine ribonucleotide biosynthesis, IMP => GDP,GTP (M00050)
* Pyrimidine ribonucleotide biosynthesis, UMP => UDP/UTP,CDP/CTP (M00052)
* Polyamine biosynthesis, arginine => ornithine => putrescine (M00134)
* beta-Oxidation, acyl-CoA synthesis (M00086)
* C1-unit interconversion, prokaryotes (M00140)
* NADH:quinone oxidoreductase, prokaryotes (M00144)
* Succinate dehydrogenase, prokaryotes (M00149)
* Citrate cycle, first carbon oxidation, oxaloacetate => 2-oxoglutarate (M00010)
* Citrate cycle, second carbon oxidation, 2-oxoglutarate => oxaloacetate (M00011)
* Glyoxylate cycle (M00012)
* Glycolysis, core module involving three-carbon compounds (M00002)
* Pentose phosphate pathway (Pentose phosphate cycle) (M00004)
* PRPP biosynthesis, ribose-5P => PRPP (M00005)
* Pentose phosphate pathway, oxidative phase, glucose-6P => ribulose-5P (M00006)
* NAD biosynthesis, aspartate => quinolinate => NAD (M00115)
* Glutathione biosynthesis, glutamate => glutathione (M00118)
* Pentose phosphate pathway, non-oxidative phase, fructose-6P => ribose-5P (M00007)
* Entner-Doudoroff pathway, glucose-6P => glyceraldehyde-3P + pyruvate (M00008)
* Citrate cycle (TCA cycle, Krebs cycle) (M00009)
* Proline biosynthesis, glutamate => proline (M00015)
* Lysine biosynthesis, succinyl-DAP pathway, aspartate => lysine (M00016)
* Threonine biosynthesis, aspartate => homoserine => threonine (M00018)
* Coenzyme A biosynthesis, pantothenate => CoA (M00120)
* Biotin biosynthesis, pimeloyl-ACP/CoA => biotin (M00123)
* Propanoyl-CoA metabolism, propanoyl-CoA => succinyl-CoA (M00741)
* Assimilatory sulfate reduction, sulfate => H2S (M00176)
* Cytochrome bc1 complex respiratory unit (M00151)
* Cytochrome c oxidase, prokaryotes (M00155)
* UDP-Glc biosynthesis, Glc => UDP-Glc (M00549)
* Glycine cleavage system (M00621)
* Isoleucine biosynthesis, threonine => 2-oxobutanoate => isoleucine (M00570)
* F-type ATPase, prokaryotes and chloroplasts (M00157)
* Phosphate acetyltransferase-acetate kinase pathway, acetyl-CoA => acetate (M00579)
* Leucine biosynthesis, 2-oxoisovalerate => 2-oxoisocaproate (M00432)
* Fatty acid biosynthesis, initiation (M00082)
* Fatty acid biosynthesis, elongation (M00083)
* CAM (Crassulacean acid metabolism), dark (M00168)
* Pyruvate oxidation, pyruvate => acetyl-CoA (M00307)
* Phosphatidylcholine (PC) biosynthesis, PE => PC (M00091)
* Phosphatidylethanolamine (PE) biosynthesis, PA => PS => PE (M00093)
* CAM (Crassulacean acid metabolism), light (M00169)
* Nitrogen fixation, nitrogen => ammonia (M00175)
* dTDP-L-Rha biosynthesis, Glc-1P => dTDP-L-Rha (M00793)
* Lipoic acid biosynthesis, plants and bacteria, octanoyl-ACP => dihydrolipoyl-E2/H (M00881)
* Molybdenum cofactor biosynthesis, GTP => molybdenum cofactor (M00880)
* Proline degradation, proline => glutamate (M00970)
* UDP-GlcNAc biosynthesis, prokaryotes, Fru-6P => UDP-GlcNAc (M00909)
* UDP-MurNAc biosynthesis, Fru-6P => UDP-MurNAc (M00995)
* PreQ1 biosynthesis, GTP => 7-Aminomethyl-7-deazaguanine (M00988)
* UDP-GlcA/GalA biosynthesis, UDP-Glc => UDP-GlcA => UDP-GalA (M00999)
* GDP-Man biosynthesis, Fru-6P => GDP-Man (M01000)

Related pathways:
* Glycolysis / Gluconeogenesis; Citrate cycle (TCA cycle); Pentose phosphate pathway; Pentose and glucuronate interconversions; Fructose and mannose metabolism; Galactose metabolism; Ascorbate and aldarate metabolism; Fatty acid biosynthesis; Fatty acid degradation; Mycolic acid biosynthesis; Ubiquinone and other terpenoid-quinone biosynthesis; Oxidative phosphorylation; Arginine biosynthesis; Purine metabolism; Pyrimidine metabolism; Alanine, aspartate and glutamate metabolism; Glycine, serine and threonine metabolism; Monobactam biosynthesis; Cysteine and methionine metabolism; Valine, leucine and isoleucine degradation; Valine, leucine and isoleucine biosynthesis; Lysine biosynthesis; Lysine degradation; Arginine and proline metabolism; Carbapenem biosynthesis; Histidine metabolism; Tyrosine metabolism; Phenylalanine metabolism; Chlorocyclohexane and chlorobenzene degradation; Benzoate degradation; Fluorobenzoate degradation; Tryptophan metabolism; Phenylalanine, tyrosine and tryptophan biosynthesis; Novobiocin biosynthesis; beta-Alanine metabolism; Taurine and hypotaurine metabolism; Selenocompound metabolism; Cyanoamino acid metabolism; D-Amino acid metabolism; Glutathione metabolism; Starch and sucrose metabolism; Amino sugar and nucleotide sugar metabolism; Streptomycin biosynthesis; Polyketide sugar unit biosynthesis; Acarbose and validamycin biosynthesis; Lipopolysaccharide biosynthesis; O-Antigen nucleotide sugar biosynthesis; Exopolysaccharide biosynthesis; Peptidoglycan biosynthesis; Teichoic acid biosynthesis; Glycerolipid metabolism; Inositol phosphate metabolism; Glycerophospholipid metabolism; alpha-Linolenic acid metabolism; Sphingolipid metabolism; Pyruvate metabolism; Dioxin degradation; Xylene degradation; Toluene degradation; Chloroalkane and chloroalkene degradation; Naphthalene degradation; Aminobenzoate degradation; Glyoxylate and dicarboxylate metabolism; Nitrotoluene degradation; Propanoate metabolism; Styrene degradation; Butanoate metabolism; C5-Branched dibasic acid metabolism; One carbon pool by folate; Methane metabolism; Carbon fixation by Calvin cycle; Other carbon fixation pathways; Thiamine metabolism; Riboflavin metabolism; Vitamin B6 metabolism; Nicotinate and nicotinamide metabolism; Pantothenate and CoA biosynthesis; Biotin metabolism; Lipoic acid metabolism; Folate biosynthesis; Porphyrin metabolism; Terpenoid backbone biosynthesis; Carotenoid biosynthesis; Pinene, camphor and geraniol degradation; Sesquiterpenoid and triterpenoid biosynthesis; Nitrogen metabolism; Sulfur metabolism; Caprolactam degradation; Biosynthesis of various plant secondary metabolites; Biosynthesis of unsaturated fatty acids
